One subsystem of 1719.86 (emmamglass/PATHGENN), a genome-scale metabolic model of Corynebacterium pseudotuberculosis: 3 reactions and 5 genes.
The model file names no subsystems; reactions are grouped by the subsystem or pathway that their identifiers have in BiGG, VMH, KEGG or MetaCyc, so a group may be only a fragment of its pathway.
Gene identifiers with a prefix, such as mew:MSWAN_0428, appear to be sequence matches in KEGG and can belong to other species.

- ATP + L-Alanine + UDP-MurNAc → UDP-N-acetylmuramoyl-L-alanine + ADP + Phosphate + H+ in the cytosol. UDP-N-acetylmuramate:L-alanine ligase (ADP-forming) (EC 6.3.2.8), encoded by mew:MSWAN_0428 or ndk:I601_2734 or cpk:CP1002_06125.
- D-Glutamate + UDP-N-acetylmuramoyl-L-alanine + ATP → UDP-N-acetylmuramoyl-L-alanyl-D-glutamate + ADP + Phosphate + H+ in the cytosol. UDP-N-acetylmuramoyl-L-alanine:D-glutamate ligase(ADP-forming) (EC 6.3.2.9), encoded by cpl:Cp3995_1434.
- L-Glutamate ⇌ D-Glutamate in the cytosol. Glutamate Racemase (EC 5.1.1.3), encoded by cpse:CPTA_00029.

Subsystem: D-Glutamine and D-glutamate metabolism